Model Exported from COBRA Toolbox (emilpaulitz/PCM): oxylipin metabolism
Organism: an organism or community that the file does not name
7 reactions and 7 genes.

reaction | equation | compartment | EC | gene rule | PMID
13-lipoperoxidase | O2, oxygen [chloroplast] + [FA0101] FA 18:3(9Z,12Z,15Z) [chloroplastMembrane] => [FA0200] FA 18:3;O2 [(9Z,11E,15Z)-(13S)-Hydroperoxyoctadeca-9,11,15-trienoate] [chloroplastMembrane] | several | 1.13.11.12 | ATws_4_1G60580 | -
Allene oxide synthase | [FA0200] FA 18:3;O2 [(9Z,11E,15Z)-(13S)-Hydroperoxyoctadeca-9,11,15-trienoate] [chloroplastMembrane] => [FA0200] FA 18:4;O [(9Z)-(13S)-12,13-Epoxyoctadeca-9,11,15-trienoate] [chloroplastMembrane] + H2O, water [chloroplast] | several | 4.2.1.92 | ATws_4_5G41530 | -
Allene oxide cyclase | [FA0200] FA 18:4;O [(9Z)-(13S)-12,13-Epoxyoctadeca-9,11,15-trienoate] => [FA0201] FA 18:4;O [(15Z)-12-Oxophyto-10,15-dienoate] | chloroplastMembrane | 5.3.99.6 | ATws_4_3G34550 | -
Allene oxide cyclase | [FA0200] FA 18:4;O [(9Z)-(13S)-12,13-Epoxyoctadeca-9,11,15-trienoate] => [FA0201] FA 18:4;O [(15Z)-12-Oxophyto-10,15-dienoate] | chloroplastMembrane | 5.3.99.6 | ATws_4_3G34560 | -
Allene oxide cyclase | [FA0200] FA 18:4;O [(9Z)-(13S)-12,13-Epoxyoctadeca-9,11,15-trienoate] => [FA0201] FA 18:4;O [(15Z)-12-Oxophyto-10,15-dienoate] | chloroplastMembrane | 5.3.99.6 | ATws_4_3G34570 | -
13-lipoperoxidase | O2, oxygen [chloroplast] + [FA0101] FA 18:3(9Z,12Z,15Z) [chloroplastMembrane] => [FA0200] FA 18:3;O2 [(9Z,11E,15Z)-(13S)-Hydroperoxyoctadeca-9,11,15-trienoate] [chloroplastMembrane] | several | 1.13.11.12 | ATws_4_1G65320 | -
13-lipoperoxidase | O2, oxygen [chloroplast] + [FA0101] FA 18:3(9Z,12Z,15Z) [chloroplastMembrane] => [FA0200] FA 18:3;O2 [(9Z,11E,15Z)-(13S)-Hydroperoxyoctadeca-9,11,15-trienoate] [chloroplastMembrane] | several | 1.13.11.12 | ATws_4_3G41050 | -